AGORA2 Streptococcus pneumoniae MNZ41: genome-scale metabolic model of Streptococcus pneumoniae MNZ41 (version 2.01)
AGORA2 reconstructs the metabolism of human-associated microbes: drafts from KBase/ModelSEED refined with the DEMETER pipeline (Heinken et al. 2023, PMID 36658342).

The model has 1081 reactions, 935 metabolites and 594 genes. Metabolites by compartment: cytosol 795, extracellular space 140.

Subsystems (reactions, genes):
- Exchange/demand reaction: 154, 110
- Transport, extracellular: 136, 104
- Glycerophospholipid metabolism: 123, 15
- Fatty acid synthesis: 92, 3
- Nucleotide interconversion: 55, 27
- Cell wall biosynthesis: 50, 19
- Glycolysis/gluconeogenesis: 28, 24
- Folate metabolism: 23, 17
- Valine, leucine, and isoleucine metabolism: 22, 11
- Pyrimidine synthesis: 22, 16
- Methionine and cysteine metabolism: 20, 21
- Starch and sucrose metabolism: 20, 7
- Ubiquinone and other terpenoid-quinone biosynthesis: 18, 0
- Peptide metabolism: 18, 2
- Pentose phosphate pathway: 17, 15
- Pyruvate metabolism: 14, 19
- Aminosugar metabolism: 14, 15
- Arginine and proline metabolism: 13, 8
- Vitamin B12 metabolism: 11, 1
- Purine synthesis: 11, 10
- Vitamin B2 metabolism: 11, 9
- Glycine, serine, alanine, and threonine metabolism: 11, 9
- Phenylalanine metabolism: 11, 12
- NAD metabolism: 11, 9
- Galactose metabolism: 10, 10
- CoA synthesis: 9, 9
- Terpenoid backbone biosynthesis: 9, 1
- Thiamine metabolism: 9, 13
- Lysine metabolism: 8, 7
- Tryptophan metabolism: 8, 11
- Plant polysaccharide degradation: 8, 1
- Purine catabolism: 7, 6
- Heme synthesis: 7, 2
- Pyrimidine catabolism: 7, 6
- Alanine and aspartate metabolism: 6, 5
- Glutamate metabolism: 6, 5
- Pentose and glucuronate interconversions: 5, 3
- Glutathione metabolism: 5, 3
- Drug metabolism: 5, 3
- Squalene and cholesterol synthesis: 5, 5
- Fructose and mannose metabolism: 5, 5
- Butanoate metabolism: 4, 5
- Nucleotide salvage pathway: 4, 4
- Reactions with no subsystem: 4, 5
- Urea cycle: 4, 1
- Vitamin B6 metabolism: 3, 4
- Tetrahydrobiopterin metabolism: 3, 2
- Cholesterol metabolism: 3, 2
- Hyaluronan metabolism: 3, 0
- Inositol phosphate metabolism: 3, 1
- Propanoate metabolism: 3, 4
- Tyrosine metabolism: 3, 4
- Fatty acid oxidation: 2, 3
- Citric acid cycle: 2, 0
- tRNA Charging: 2, 1
- ROS detoxification: 2, 2
- Benzoate degradation: 1, 1
- Ascorbate and aldarate metabolism: 1, 1
- Biotin metabolism: 1, 3
- Lipopolysaccharide biosynthesis: 1, 1
- Miscellaneous: 1, 1
- Glyoxylate and dicarboxylate metabolism: 1, 1
- Oxidative phosphorylation: 1, 1
- Lipoate metabolism: 1, 1
- Others: 1, 2
- Sulfur metabolism: 1, 2
- Methane metabolism: 1, 0
- Unassigned: 1, 3